One subsystem of blankName (saracardoso/Metabolic_Models), a genome-scale metabolic model of Homo sapiens: 4034 reactions and 586 genes (part 9 of 21).

1349. MAR06221
   GSH [cytosol] + HCO3- [cytosol] + leukotriene A4 [extracellular] -> GSH [extracellular] + HCO3- [extracellular] + leukotriene A4 [cytosol]
   Genes: SLCO2A1
   Evidence: PMID 11076394, 11076396, 14579113 Closed in the default model.

1350. MAR06254
   leukotriene A4 [cytosol] -> leukotriene A4 [extracellular]
   Genes: SLC22A10
   Evidence: PMID 12883891, 12856180, 11023036, 1554704, 18021224, 4553030, 793184, 8725559, 8781017, 12739169 Closed in the default model.

1351. MAR06148
   glutathionyl-leukotriene C4 [cytosol] + HCO3- [cytosol] + leukotriene A4 [extracellular] -> glutathionyl-leukotriene C4 [extracellular] + HCO3- [extracellular] + leukotriene A4 [cytosol]
   Genes: SLCO1B1
   Evidence: PMID 14579113, 11076396 Closed in the default model.

1352. MAR01094
   leukotriene A4 [cytosol] -> leukotriene A4 [nucleus] Closed in the default model.

1353. MAR08914
   leukotriene A4 [cytosol] -> leukotriene A4 [endoplasmic reticulum] Closed in the default model.

1354. MAR06149
   HCO3- [cytosol] + leukotriene A4 [extracellular] + S-glutathionyl-2-4-dinitrobenzene [cytosol] -> HCO3- [extracellular] + leukotriene A4 [cytosol] + S-glutathionyl-2-4-dinitrobenzene [extracellular]
   Genes: SLCO1B1
   Evidence: PMID 14579113, 11076396 Closed in the default model.

1355. MAR06150
   HCO3- [cytosol] + leukotriene A4 [extracellular] + S-glutathionyl-ethacrynic acid [cytosol] -> HCO3- [extracellular] + leukotriene A4 [cytosol] + S-glutathionyl-ethacrynic acid [extracellular]
   Genes: SLCO1B1
   Evidence: PMID 14579113, 11076396 Closed in the default model.

1356. MAR06226
   GSH [cytosol] + HCO3- [cytosol] + prostaglandin B1 [extracellular] -> GSH [extracellular] + HCO3- [extracellular] + prostaglandin B1 [cytosol]
   Genes: SLCO2A1
   Evidence: PMID 11076394, 11076396, 14579113 Closed in the default model.

1357. MAR06261
   prostaglandin B1 [cytosol] -> prostaglandin B1 [extracellular]
   Genes: SLC22A10
   Evidence: PMID 12883891, 12856180, 11023036, 1554704, 18021224, 4553030, 793184, 8725559, 8781017, 12739169 Closed in the default model.

1358. MAR06169
   glutathionyl-leukotriene C4 [cytosol] + HCO3- [cytosol] + prostaglandin B1 [extracellular] -> glutathionyl-leukotriene C4 [extracellular] + HCO3- [extracellular] + prostaglandin B1 [cytosol]
   Genes: SLCO1B1
   Evidence: PMID 14579113, 11076396 Closed in the default model.

1359. MAR06170
   HCO3- [cytosol] + prostaglandin B1 [extracellular] + S-glutathionyl-2-4-dinitrobenzene [cytosol] -> HCO3- [extracellular] + prostaglandin B1 [cytosol] + S-glutathionyl-2-4-dinitrobenzene [extracellular]
   Genes: SLCO1B1
   Evidence: PMID 14579113, 11076396 Closed in the default model.

1360. MAR06171
   HCO3- [cytosol] + prostaglandin B1 [extracellular] + S-glutathionyl-ethacrynic acid [cytosol] -> HCO3- [extracellular] + prostaglandin B1 [cytosol] + S-glutathionyl-ethacrynic acid [extracellular]
   Genes: SLCO1B1
   Evidence: PMID 14579113, 11076396 Closed in the default model.

1361. MAR06228
   GSH [cytosol] + HCO3- [cytosol] + prostaglandin C1 [extracellular] -> GSH [extracellular] + HCO3- [extracellular] + prostaglandin C1 [cytosol]
   Genes: SLCO2A1
   Evidence: PMID 11076394, 11076396, 14579113 Closed in the default model.

1362. MAR06263
   prostaglandin C1 [cytosol] -> prostaglandin C1 [extracellular]
   Genes: SLC22A10
   Evidence: PMID 12883891, 12856180, 11023036, 1554704, 18021224, 4553030, 793184, 8725559, 8781017, 12739169 Closed in the default model.

1363. MAR06175
   glutathionyl-leukotriene C4 [cytosol] + HCO3- [cytosol] + prostaglandin C1 [extracellular] -> glutathionyl-leukotriene C4 [extracellular] + HCO3- [extracellular] + prostaglandin C1 [cytosol]
   Genes: SLCO1B1
   Evidence: PMID 14579113, 11076396 Closed in the default model.

1364. MAR06176
   HCO3- [cytosol] + prostaglandin C1 [extracellular] + S-glutathionyl-2-4-dinitrobenzene [cytosol] -> HCO3- [extracellular] + prostaglandin C1 [cytosol] + S-glutathionyl-2-4-dinitrobenzene [extracellular]
   Genes: SLCO1B1
   Evidence: PMID 14579113, 11076396 Closed in the default model.

1365. MAR06177
   HCO3- [cytosol] + prostaglandin C1 [extracellular] + S-glutathionyl-ethacrynic acid [cytosol] -> HCO3- [extracellular] + prostaglandin C1 [cytosol] + S-glutathionyl-ethacrynic acid [extracellular]
   Genes: SLCO1B1
   Evidence: PMID 14579113, 11076396 Closed in the default model.

1366. MAR06229
   GSH [cytosol] + HCO3- [cytosol] + prostaglandin C2 [extracellular] -> GSH [extracellular] + HCO3- [extracellular] + prostaglandin C2 [cytosol]
   Genes: SLCO2A1
   Evidence: PMID 11076394, 11076396, 14579113 Closed in the default model.

1367. MAR06264
   prostaglandin C2 [cytosol] -> prostaglandin C2 [extracellular]
   Genes: SLC22A10
   Evidence: PMID 12883891, 12856180, 11023036, 1554704, 18021224, 4553030, 793184, 8725559, 8781017, 12739169 Closed in the default model.

1368. MAR06178
   glutathionyl-leukotriene C4 [cytosol] + HCO3- [cytosol] + prostaglandin C2 [extracellular] -> glutathionyl-leukotriene C4 [extracellular] + HCO3- [extracellular] + prostaglandin C2 [cytosol]
   Genes: SLCO1B1
   Evidence: PMID 14579113, 11076396 Closed in the default model.

1369. MAR06179
   HCO3- [cytosol] + prostaglandin C2 [extracellular] + S-glutathionyl-2-4-dinitrobenzene [cytosol] -> HCO3- [extracellular] + prostaglandin C2 [cytosol] + S-glutathionyl-2-4-dinitrobenzene [extracellular]
   Genes: SLCO1B1
   Evidence: PMID 14579113, 11076396 Closed in the default model.

1370. MAR06180
   HCO3- [cytosol] + prostaglandin C2 [extracellular] + S-glutathionyl-ethacrynic acid [cytosol] -> HCO3- [extracellular] + prostaglandin C2 [cytosol] + S-glutathionyl-ethacrynic acid [extracellular]
   Genes: SLCO1B1
   Evidence: PMID 14579113, 11076396 Closed in the default model.

1371. MAR06230
   GSH [cytosol] + HCO3- [cytosol] + prostaglandin D1 [extracellular] -> GSH [extracellular] + HCO3- [extracellular] + prostaglandin D1 [cytosol]
   Genes: SLCO2A1
   Evidence: PMID 11076394, 11076396, 14579113 Closed in the default model.

1372. MAR06265
   prostaglandin D1 [cytosol] -> prostaglandin D1 [extracellular]
   Genes: SLC22A10
   Evidence: PMID 12883891, 12856180, 11023036, 1554704, 18021224, 4553030, 793184, 8725559, 8781017, 12739169 Closed in the default model.

1373. MAR06181
   glutathionyl-leukotriene C4 [cytosol] + HCO3- [cytosol] + prostaglandin D1 [extracellular] -> glutathionyl-leukotriene C4 [extracellular] + HCO3- [extracellular] + prostaglandin D1 [cytosol]
   Genes: SLCO1B1
   Evidence: PMID 14579113, 11076396 Closed in the default model.

1374. MAR06182
   HCO3- [cytosol] + prostaglandin D1 [extracellular] + S-glutathionyl-2-4-dinitrobenzene [cytosol] -> HCO3- [extracellular] + prostaglandin D1 [cytosol] + S-glutathionyl-2-4-dinitrobenzene [extracellular]
   Genes: SLCO1B1
   Evidence: PMID 14579113, 11076396 Closed in the default model.

1375. MAR06183
   HCO3- [cytosol] + prostaglandin D1 [extracellular] + S-glutathionyl-ethacrynic acid [cytosol] -> HCO3- [extracellular] + prostaglandin D1 [cytosol] + S-glutathionyl-ethacrynic acid [extracellular]
   Genes: SLCO1B1
   Evidence: PMID 14579113, 11076396 Closed in the default model.

1376. MAR06232
   GSH [cytosol] + HCO3- [cytosol] + prostaglandin D3 [extracellular] -> GSH [extracellular] + HCO3- [extracellular] + prostaglandin D3 [cytosol]
   Genes: SLCO2A1
   Evidence: PMID 11076394, 11076396, 14579113 Closed in the default model.

1377. MAR06267
   prostaglandin D3 [cytosol] -> prostaglandin D3 [extracellular]
   Genes: SLC22A10
   Evidence: PMID 12883891, 12856180, 11023036, 1554704, 18021224, 4553030, 793184, 8725559, 8781017, 12739169 Closed in the default model.

1378. MAR06187
   glutathionyl-leukotriene C4 [cytosol] + HCO3- [cytosol] + prostaglandin D3 [extracellular] -> glutathionyl-leukotriene C4 [extracellular] + HCO3- [extracellular] + prostaglandin D3 [cytosol]
   Genes: SLCO1B1
   Evidence: PMID 14579113, 11076396 Closed in the default model.

1379. MAR06188
   HCO3- [cytosol] + prostaglandin D3 [extracellular] + S-glutathionyl-2-4-dinitrobenzene [cytosol] -> HCO3- [extracellular] + prostaglandin D3 [cytosol] + S-glutathionyl-2-4-dinitrobenzene [extracellular]
   Genes: SLCO1B1
   Evidence: PMID 14579113, 11076396 Closed in the default model.

1380. MAR06189
   HCO3- [cytosol] + prostaglandin D3 [extracellular] + S-glutathionyl-ethacrynic acid [cytosol] -> HCO3- [extracellular] + prostaglandin D3 [cytosol] + S-glutathionyl-ethacrynic acid [extracellular]
   Genes: SLCO1B1
   Evidence: PMID 14579113, 11076396 Closed in the default model.

1381. MAR06233
   GSH [cytosol] + HCO3- [cytosol] + prostaglandin E1 [extracellular] -> GSH [extracellular] + HCO3- [extracellular] + prostaglandin E1 [cytosol]
   Genes: SLCO2A1
   Evidence: PMID 11076394, 11076396, 14579113 Closed in the default model.

1382. MAR08934
   ATP [cytosol] + H2O [cytosol] + prostaglandin E1 [cytosol] -> ADP [cytosol] + H+ [cytosol] + Pi [cytosol] + prostaglandin E1 [extracellular]
   Genes: ABCC4 Closed in the default model.

1383. MAR06190
   glutathionyl-leukotriene C4 [cytosol] + HCO3- [cytosol] + prostaglandin E1 [extracellular] -> glutathionyl-leukotriene C4 [extracellular] + HCO3- [extracellular] + prostaglandin E1 [cytosol]
   Genes: SLCO1B1
   Evidence: PMID 14579113, 11076396 Closed in the default model.

1384. MAR06191
   HCO3- [cytosol] + prostaglandin E1 [extracellular] + S-glutathionyl-2-4-dinitrobenzene [cytosol] -> HCO3- [extracellular] + prostaglandin E1 [cytosol] + S-glutathionyl-2-4-dinitrobenzene [extracellular]
   Genes: SLCO1B1
   Evidence: PMID 14579113, 11076396 Closed in the default model.

1385. MAR06192
   HCO3- [cytosol] + prostaglandin E1 [extracellular] + S-glutathionyl-ethacrynic acid [cytosol] -> HCO3- [extracellular] + prostaglandin E1 [cytosol] + S-glutathionyl-ethacrynic acid [extracellular]
   Genes: SLCO1B1
   Evidence: PMID 14579113, 11076396 Closed in the default model.

1386. MAR06268
   prostaglandin E1 [extracellular] -> prostaglandin E1 [cytosol]
   Genes: SLCO2A1 or SLCO3A1
   Evidence: PMID 12883891, 12856180, 11023036, 1554704, 18021224, 4553030, 793184, 8725559, 8781017, 12739169

1387. MAR08933
   HCO3- [cytosol] + prostaglandin E1 [extracellular] -> HCO3- [extracellular] + prostaglandin E1 [cytosol]
   Genes: SLCO2A1 Closed in the default model.

1388. MAR06236
   GSH [cytosol] + HCO3- [cytosol] + prostaglandin F2alpha [extracellular] -> GSH [extracellular] + HCO3- [extracellular] + prostaglandin F2alpha [cytosol]
   Genes: SLCO2A1
   Evidence: PMID 11076394, 11076396, 14579113 Closed in the default model.

1389. MAR06237
   GSH [cytosol] + HCO3- [cytosol] + prostaglandin F2beta [extracellular] -> GSH [extracellular] + HCO3- [extracellular] + prostaglandin F2beta [cytosol]
   Genes: SLCO2A1
   Evidence: PMID 11076394, 11076396, 14579113 Closed in the default model.

1390. MAR06271
   prostaglandin F2beta [cytosol] -> prostaglandin F2beta [extracellular]
   Genes: SLC22A10
   Evidence: PMID 12883891, 12856180, 11023036, 1554704, 18021224, 4553030, 793184, 8725559, 8781017, 12739169 Closed in the default model.

1391. MAR06202
   glutathionyl-leukotriene C4 [cytosol] + HCO3- [cytosol] + prostaglandin F2beta [extracellular] -> glutathionyl-leukotriene C4 [extracellular] + HCO3- [extracellular] + prostaglandin F2beta [cytosol]
   Genes: SLCO1B1
   Evidence: PMID 14579113, 11076396 Closed in the default model.

1392. MAR06203
   HCO3- [cytosol] + prostaglandin F2beta [extracellular] + S-glutathionyl-2-4-dinitrobenzene [cytosol] -> HCO3- [extracellular] + prostaglandin F2beta [cytosol] + S-glutathionyl-2-4-dinitrobenzene [extracellular]
   Genes: SLCO1B1
   Evidence: PMID 14579113, 11076396 Closed in the default model.

1393. MAR06204
   HCO3- [cytosol] + prostaglandin F2beta [extracellular] + S-glutathionyl-ethacrynic acid [cytosol] -> HCO3- [extracellular] + prostaglandin F2beta [cytosol] + S-glutathionyl-ethacrynic acid [extracellular]
   Genes: SLCO1B1
   Evidence: PMID 14579113, 11076396 Closed in the default model.

1394. MAR06238
   GSH [cytosol] + HCO3- [cytosol] + prostaglandin G2 [extracellular] -> GSH [extracellular] + HCO3- [extracellular] + prostaglandin G2 [cytosol]
   Genes: SLCO2A1
   Evidence: PMID 11076394, 11076396, 14579113 Closed in the default model.

1395. MAR06272
   prostaglandin G2 [cytosol] <-> prostaglandin G2 [extracellular]
   Genes: SLC22A10
   Evidence: PMID 12883891, 12856180, 11023036, 1554704, 18021224, 4553030, 793184, 8725559, 8781017, 12739169

1396. MAR06205
   glutathionyl-leukotriene C4 [cytosol] + HCO3- [cytosol] + prostaglandin G2 [extracellular] -> glutathionyl-leukotriene C4 [extracellular] + HCO3- [extracellular] + prostaglandin G2 [cytosol]
   Genes: SLCO1B1
   Evidence: PMID 14579113, 11076396 Closed in the default model.

1397. MAR01306
   prostaglandin G2 [cytosol] <-> prostaglandin G2 [endoplasmic reticulum]

1398. MAR06206
   HCO3- [cytosol] + prostaglandin G2 [extracellular] + S-glutathionyl-2-4-dinitrobenzene [cytosol] -> HCO3- [extracellular] + prostaglandin G2 [cytosol] + S-glutathionyl-2-4-dinitrobenzene [extracellular]
   Genes: SLCO1B1
   Evidence: PMID 14579113, 11076396 Closed in the default model.

1399. MAR06207
   HCO3- [cytosol] + prostaglandin G2 [extracellular] + S-glutathionyl-ethacrynic acid [cytosol] -> HCO3- [extracellular] + prostaglandin G2 [cytosol] + S-glutathionyl-ethacrynic acid [extracellular]
   Genes: SLCO1B1
   Evidence: PMID 14579113, 11076396 Closed in the default model.

1400. MAR06239
   GSH [cytosol] + HCO3- [cytosol] + prostaglandin H2 [extracellular] -> GSH [extracellular] + HCO3- [extracellular] + prostaglandin H2 [cytosol]
   Genes: SLCO2A1
   Evidence: PMID 11076394, 11076396, 14579113 Closed in the default model.

1401. MAR06273
   prostaglandin H2 [cytosol] -> prostaglandin H2 [extracellular]
   Genes: SLC22A10
   Evidence: PMID 12883891, 12856180, 11023036, 1554704, 18021224, 4553030, 793184, 8725559, 8781017, 12739169 Closed in the default model.

1402. MAR06208
   glutathionyl-leukotriene C4 [cytosol] + HCO3- [cytosol] + prostaglandin H2 [extracellular] -> glutathionyl-leukotriene C4 [extracellular] + HCO3- [extracellular] + prostaglandin H2 [cytosol]
   Genes: SLCO1B1
   Evidence: PMID 14579113, 11076396 Closed in the default model.

1403. MAR01311
   prostaglandin H2 [cytosol] -> prostaglandin H2 [endoplasmic reticulum] Closed in the default model.

1404. MAR06209
   HCO3- [cytosol] + prostaglandin H2 [extracellular] + S-glutathionyl-2-4-dinitrobenzene [cytosol] -> HCO3- [extracellular] + prostaglandin H2 [cytosol] + S-glutathionyl-2-4-dinitrobenzene [extracellular]
   Genes: SLCO1B1
   Evidence: PMID 14579113, 11076396 Closed in the default model.

1405. MAR06210
   HCO3- [cytosol] + prostaglandin H2 [extracellular] + S-glutathionyl-ethacrynic acid [cytosol] -> HCO3- [extracellular] + prostaglandin H2 [cytosol] + S-glutathionyl-ethacrynic acid [extracellular]
   Genes: SLCO1B1
   Evidence: PMID 14579113, 11076396 Closed in the default model.

1406. MAR08936
   HCO3- [cytosol] + prostaglandin H2 [extracellular] -> HCO3- [extracellular] + prostaglandin H2 [cytosol]
   Genes: SLCO2A1 Closed in the default model.

1407. MAR06240
   GSH [cytosol] + HCO3- [cytosol] + prostaglandin I2 [extracellular] -> GSH [extracellular] + HCO3- [extracellular] + prostaglandin I2 [cytosol]
   Genes: SLCO2A1
   Evidence: PMID 11076394, 11076396, 14579113 Closed in the default model.

1408. MAR06274
   prostaglandin I2 [cytosol] -> prostaglandin I2 [extracellular]
   Genes: SLC22A10
   Evidence: PMID 12883891, 12856180, 11023036, 1554704, 18021224, 4553030, 793184, 8725559, 8781017, 12739169 Closed in the default model.

1409. MAR06211
   glutathionyl-leukotriene C4 [cytosol] + HCO3- [cytosol] + prostaglandin I2 [extracellular] -> glutathionyl-leukotriene C4 [extracellular] + HCO3- [extracellular] + prostaglandin I2 [cytosol]
   Genes: SLCO1B1
   Evidence: PMID 14579113, 11076396 Closed in the default model.

1410. MAR01309
   prostaglandin I2 [cytosol] -> prostaglandin I2 [endoplasmic reticulum] Closed in the default model.

1411. Formation of Prostaglandin I2
   prostaglandin I2 -> 15-Keto-Prostaglandin F2A  (cytosol)
   Evidence: PMID 21962087 Closed in the default model.

1412. MAR06212
   HCO3- [cytosol] + prostaglandin I2 [extracellular] + S-glutathionyl-2-4-dinitrobenzene [cytosol] -> HCO3- [extracellular] + prostaglandin I2 [cytosol] + S-glutathionyl-2-4-dinitrobenzene [extracellular]
   Genes: SLCO1B1
   Evidence: PMID 14579113, 11076396 Closed in the default model.

1413. MAR06213
   HCO3- [cytosol] + prostaglandin I2 [extracellular] + S-glutathionyl-ethacrynic acid [cytosol] -> HCO3- [extracellular] + prostaglandin I2 [cytosol] + S-glutathionyl-ethacrynic acid [extracellular]
   Genes: SLCO1B1
   Evidence: PMID 14579113, 11076396 Closed in the default model.

1414. MAR08937
   HCO3- [cytosol] + prostaglandin I2 [extracellular] -> HCO3- [extracellular] + prostaglandin I2 [cytosol] Closed in the default model.

1415. MAR04940
   GSH [cytosol] + Pi [mitochondria] -> GSH [mitochondria] + Pi [cytosol]
   Genes: SLC25A10
   Evidence: PMID 15845418, 16600197, 9639574 Closed in the default model.

1416. MAR09014
   GSH [cytosol] -> GSH [peroxisome]

1417. MAR01035
   GSH [cytosol] <-> GSH [endoplasmic reticulum]

1418. Utilized Transport, EC 1.8.1.9
   GSH [cytosol] -> GSH [extracellular]
   Evidence: PMID 15845416 Closed in the default model.

1419. Resistance-Nodulation-Cell Division (Rnd) Tcdb:2.A.60.1.2
   GSH [cytosol] + HCO3- [cytosol] + 10-HETE [extracellular] -> 10-HETE [cytosol] + GSH [extracellular] + HCO3- [extracellular]
   Genes: SLCO2A1
   Evidence: PMID 11076394, 11076396, 14579113 Closed in the default model.

1420. Transport of W-Hydroxyl Arachidonic Acid, Active Transport
   10-HETE [cytosol] + ATP [cytosol] + H2O [cytosol] -> ADP [cytosol] + H+ [cytosol] + Pi [cytosol] + 10-HETE [extracellular]
   Evidence: PMID 24653705, 9831619, 5555776, 23104810 Closed in the default model.

1421. Resistance-Nodulation-Cell Division (Rnd) Tcdb:2.A.60.1.5
   glutathionyl-leukotriene C4 [cytosol] + HCO3- [cytosol] + 10-HETE [extracellular] -> 10-HETE [cytosol] + glutathionyl-leukotriene C4 [extracellular] + HCO3- [extracellular]
   Genes: SLCO1B1
   Evidence: PMID 11076396, 14579113 Closed in the default model.

1422. Transport of W-Hydroxyl Arachidonic Acid, Diffusion
   10-HETE [cytosol] <-> 10-HETE [extracellular]

1423. Resistance-Nodulation-Cell Division (Rnd) Tcdb:2.A.60.1.5
   HCO3- [cytosol] + S-glutathionyl-2-4-dinitrobenzene [cytosol] + 10-HETE [extracellular] -> 10-HETE [cytosol] + HCO3- [extracellular] + S-glutathionyl-2-4-dinitrobenzene [extracellular]
   Genes: SLCO1B1
   Evidence: PMID 11076396, 14579113 Closed in the default model.

1424. Resistance-Nodulation-Cell Division (Rnd) Tcdb:2.A.60.1.5
   HCO3- [cytosol] + S-glutathionyl-ethacrynic acid [cytosol] + 10-HETE [extracellular] -> 10-HETE [cytosol] + HCO3- [extracellular] + S-glutathionyl-ethacrynic acid [extracellular]
   Genes: SLCO1B1
   Evidence: PMID 11076396, 14579113 Closed in the default model.

1425. Organic Anion Transporter 5 Utilized Transport
   10-HETE [extracellular] -> 10-HETE [cytosol]
   Genes: SLC22A10
   Evidence: PMID 11023036, 12739169, 12856180, 12883891, 1554704, 18021224, 4553030, 793184, 8725559, 8781017 Closed in the default model.

1426. MAR06251
   LTD4 [cytosol] -> LTD4 [extracellular]
   Evidence: PMID 12883891, 12856180, 11023036, 1554704, 18021224, 4553030, 793184, 8725559, 8781017, 12739169 Closed in the default model.

1427. MAR06139
   glutathionyl-leukotriene C4 [cytosol] + HCO3- [cytosol] + LTD4 [extracellular] -> glutathionyl-leukotriene C4 [extracellular] + HCO3- [extracellular] + LTD4 [cytosol]
   Genes: SLCO1B1
   Evidence: PMID 14579113, 11076396 Closed in the default model.

1428. MAR08553
   LTD4 [cytosol] -> LTD4 [endoplasmic reticulum] Closed in the default model.

1429. MAR06140
   HCO3- [cytosol] + LTD4 [extracellular] + S-glutathionyl-2-4-dinitrobenzene [cytosol] -> HCO3- [extracellular] + LTD4 [cytosol] + S-glutathionyl-2-4-dinitrobenzene [extracellular]
   Genes: SLCO1B1
   Evidence: PMID 14579113, 11076396 Closed in the default model.

1430. MAR06141
   HCO3- [cytosol] + LTD4 [extracellular] + S-glutathionyl-ethacrynic acid [cytosol] -> HCO3- [extracellular] + LTD4 [cytosol] + S-glutathionyl-ethacrynic acid [extracellular]
   Genes: SLCO1B1
   Evidence: PMID 14579113, 11076396 Closed in the default model.

1431. MAR06253
   thromboxane B2 [cytosol] -> thromboxane B2 [extracellular]
   Genes: SLC22A10
   Evidence: PMID 12883891, 12856180, 11023036, 1554704, 18021224, 4553030, 793184, 8725559, 8781017, 12739169 Closed in the default model.

1432. MAR06145
   glutathionyl-leukotriene C4 [cytosol] + HCO3- [cytosol] + thromboxane B2 [extracellular] -> glutathionyl-leukotriene C4 [extracellular] + HCO3- [extracellular] + thromboxane B2 [cytosol]
   Genes: SLCO1B1
   Evidence: PMID 14579113, 11076396 Closed in the default model.

1433. Transport of Thromboxane B2
   thromboxane B2 [cytosol] <-> thromboxane B2 [endoplasmic reticulum]

1434. Transport of Thromboxane B2
   ATP [cytosol] + H2O [cytosol] + thromboxane B2 [cytosol] -> ADP [cytosol] + H+ [cytosol] + Pi [cytosol] + thromboxane B2 [extracellular]
   Evidence: PMID 15070098 Closed in the default model.

1435. MAR06146
   HCO3- [cytosol] + S-glutathionyl-2-4-dinitrobenzene [cytosol] + thromboxane B2 [extracellular] -> HCO3- [extracellular] + S-glutathionyl-2-4-dinitrobenzene [extracellular] + thromboxane B2 [cytosol]
   Genes: SLCO1B1
   Evidence: PMID 14579113, 11076396 Closed in the default model.

1436. MAR06147
   HCO3- [cytosol] + S-glutathionyl-ethacrynic acid [cytosol] + thromboxane B2 [extracellular] -> HCO3- [extracellular] + S-glutathionyl-ethacrynic acid [extracellular] + thromboxane B2 [cytosol]
   Genes: SLCO1B1
   Evidence: PMID 14579113, 11076396 Closed in the default model.

1437. MAR05443
   ATP [cytosol] + glutathionyl-leukotriene C4 [cytosol] + H2O [cytosol] -> ADP [cytosol] + glutathionyl-leukotriene C4 [extracellular] + H+ [cytosol] + Pi [cytosol]
   Genes: ABCC5

1438. MAR06184
   glutathionyl-leukotriene C4 [cytosol] + HCO3- [cytosol] + prostaglandin D2 [extracellular] -> glutathionyl-leukotriene C4 [extracellular] + HCO3- [extracellular] + prostaglandin D2 [cytosol]
   Genes: SLCO1B1
   Evidence: PMID 14579113, 11076396 Closed in the default model.

1439. MAR06199
   glutathionyl-leukotriene C4 [cytosol] + HCO3- [cytosol] + prostaglandin F2alpha [extracellular] -> glutathionyl-leukotriene C4 [extracellular] + HCO3- [extracellular] + prostaglandin F2alpha [cytosol]
   Genes: SLCO1B1
   Evidence: PMID 14579113, 11076396 Closed in the default model.

1440. Resistance-Nodulation-Cell Division (Rnd) Tcdb:2.A.60.1.14
   glutathionyl-leukotriene C4 [cytosol] + HCO3- [cytosol] + Chenodeoxycholate [extracellular] -> glutathionyl-leukotriene C4 [extracellular] + HCO3- [extracellular] + Chenodeoxycholate [cytosol]
   Genes: SLCO1A2
   Evidence: PMID 11076394, 11076396, 14579113 Closed in the default model.

1441. ATP-Binding Cassette (ABC) Tcdb:3.A.1.208.2
   ATP [cytosol] + H2O [cytosol] + Chenodeoxycholate [cytosol] -> ADP [cytosol] + H+ [cytosol] + Pi [cytosol] + Chenodeoxycholate [extracellular]
   Genes: ABCC2
   Evidence: PMID 14716480, 15209530, 15297262 Closed in the default model.

1442. Glycoside-Pentoside-Hexuronide (Gph):Cation Symporter Tcdb:2.A.28.1.1
   2 Na+ [extracellular] + Chenodeoxycholate [extracellular] -> 2 Na+ [cytosol] + Chenodeoxycholate [cytosol]
   Genes: SLC10A1
   Evidence: PMID 11076396, 11819755, 17404808, 6384004

1443. Facilitated Diffusion
   Chenodeoxycholate [cytosol] -> Chenodeoxycholate [endoplasmic reticulum]
   Evidence: PMID 15975683 Closed in the default model.

1444. Formation of Sulfochenodeoxycholate
   PAPS + Chenodeoxycholate -> H+ + PAP + sulfochenodeoxycholate  (cytosol)
   Genes: SULT2A1
   Evidence: PMID 19131563, 16949895 Closed in the default model.

1445. Resistance-Nodulation-Cell Division (Rnd) Tcdb:2.A.60.1.14
   HCO3- [cytosol] + S-glutathionyl-2-4-dinitrobenzene [cytosol] + Chenodeoxycholate [extracellular] -> HCO3- [extracellular] + S-glutathionyl-2-4-dinitrobenzene [extracellular] + Chenodeoxycholate [cytosol]
   Genes: SLCO1A2
   Evidence: PMID 11076394, 11076396, 14579113 Closed in the default model.

1446. Resistance-Nodulation-Cell Division (Rnd) Tcdb:2.A.60.1.14
   HCO3- [cytosol] + S-glutathionyl-ethacrynic acid [cytosol] + Chenodeoxycholate [extracellular] -> HCO3- [extracellular] + S-glutathionyl-ethacrynic acid [extracellular] + Chenodeoxycholate [cytosol]
   Genes: SLCO1A2
   Evidence: PMID 11076394, 11076396, 14579113 Closed in the default model.

1447. MAR08660
   cholate [extracellular] + 2 Na+ [extracellular] -> cholate [cytosol] + 2 Na+ [cytosol]
   Genes: SLC10A1 or SLC10A2 Closed in the default model.

1448. MAR01666, EC 6.2.1.7
   cholate [mitochondria] -> cholate [cytosol]
   Genes: SLC27A5 or SLC27A2
   Evidence: PMID 12543708

1449. MAR01679
   5beta-cholestane-3alpha,7alpha-diol [cytosol] -> 5beta-cholestane-3alpha,7alpha-diol [mitochondria]
   Evidence: PMID 12543708 Closed in the default model.

1450. MAR01694, EC 2.3.1.176, 2.3.1.16
   3alpha,7alpha-dihydroxy-5beta-cholestanate [cytosol] -> 3alpha,7alpha-dihydroxy-5beta-cholestanate [mitochondria]
   Genes: ACAA1 or HADHB or MYO5B or ACAA2
   Evidence: PMID 12543708 Closed in the default model.

1451. Lipid, Flip-Flop Intracellular Transport, EC 4.1.1.34
   3alpha,7alpha-dihydroxy-5beta-cholestanate [mitochondria] -> 3alpha,7alpha-dihydroxy-5beta-cholestanate [peroxisome]
   Evidence: PMID 12840657 Closed in the default model.

1452. MAR01695
   3alpha,7alpha-dihydroxy-5beta-cholestanate [cytosol] -> 3alpha,7alpha-dihydroxy-5beta-cholestanate [endoplasmic reticulum]
   Evidence: PMID 12543708 Closed in the default model.

1453. MAR01696
   3alpha,7alpha-dihydroxy-5beta-cholestanate [cytosol] + ATP [cytosol] + H2O [cytosol] -> 3alpha,7alpha-dihydroxy-5beta-cholestanate [peroxisome] + ADP [cytosol] + H+ [cytosol] + Pi [cytosol]
   Genes: ABCD3
   Evidence: PMID 17173541 Closed in the default model.

1454. MAR01701
   25(R)DHCA-CoA [cytosol] <-> 25(R)DHCA-CoA [peroxisome]
   Evidence: PMID 12543708

1455. MAR01702
   25(R)DHCA-CoA [endoplasmic reticulum] + 2 ATP [endoplasmic reticulum] + 2 H2O [endoplasmic reticulum] -> 25(R)DHCA-CoA [peroxisome] + 2 ADP [endoplasmic reticulum] + 2 H+ [endoplasmic reticulum] + 2 Pi [endoplasmic reticulum]
   Evidence: PMID 12543708, 17034878 Closed in the default model.

1456. MAR01717
   chenodeoxycholoyl-CoA [cytosol] <-> chenodeoxycholoyl-CoA [peroxisome]
   Evidence: PMID 10884298, 6469982

1457. MAR01725
   chenodeoxycholoyl-CoA [cytosol] -> chenodeoxycholoyl-CoA [endoplasmic reticulum]
   Evidence: PMID 10884298, 6469982 Closed in the default model.

1458. MAR01744
   5beta-cholestan-3alpha,7alpha,12alpha,24(S)-tetrol [cytosol] -> 5beta-cholestan-3alpha,7alpha,12alpha,24(S)-tetrol [mitochondria]
   Evidence: PMID 12543708 Closed in the default model.

1459. MAR01745
   5beta-cholestan-3alpha,7alpha,24(S)-triol [cytosol] -> 5beta-cholestan-3alpha,7alpha,24(S)-triol [mitochondria]
   Evidence: PMID 12543708 Closed in the default model.

1460. MAR01752
   tetraHCA [mitochondria] -> tetraHCA [cytosol]
   Evidence: PMID 12543708 Closed in the default model.

1461. MAR01753
   3,7,24THCA [mitochondria] -> 3,7,24THCA [cytosol]
   Evidence: PMID 12543708 Closed in the default model.

1462. MAR01758
   25(R)TetraHCA-CoA [cytosol] -> 25(R)TetraHCA-CoA [peroxisome]
   Evidence: PMID 12543708 Closed in the default model.

1463. MAR01759
   3,7,24THCA-CoA [cytosol] -> 3,7,24THCA-CoA [peroxisome]
   Evidence: PMID 12543708 Closed in the default model.

1464. MAR01764
   27-hydroxycholesterol [cytosol] <-> 27-hydroxycholesterol [mitochondria]

1465. MAR01772
   5beta-cholestane-3alpha,7alpha,12alpha,26-tetrol [cytosol] -> 5beta-cholestane-3alpha,7alpha,12alpha,26-tetrol [mitochondria]
   Evidence: PMID 12543708 Closed in the default model.

1466. MAR01774
   5beta-cholestane-3alpha,7alpha,26-triol [cytosol] -> 5beta-cholestane-3alpha,7alpha,26-triol [mitochondria]
   Evidence: PMID 12543708 Closed in the default model.

1467. MAR01854
   chenodiol [cytosol] -> chenodiol [endoplasmic reticulum]
   Evidence: PMID 15975683 Closed in the default model.

1468. MAR01857
   2 ATP [peroxisome] + 2 H2O [peroxisome] + taurocholate [peroxisome] -> 2 ADP [peroxisome] + 2 H+ [peroxisome] + 2 Pi [peroxisome] + taurocholate [extracellular]
   Evidence: PMID 12663868, 14716480, 15209530, 15297262, 1599411, 17416343, 9068608 Closed in the default model.

1469. MAR01855
   Na+ [extracellular] + taurocholate [extracellular] -> Na+ [cytosol] + taurocholate [cytosol]
   Genes: SLC10A1
   Evidence: PMID 6469982 Closed in the default model.

1470. Bile Acid Intracellular Transport, EC 6.2.1.5
   taurocholate [extracellular] -> taurocholate [cytosol] Closed in the default model.

1471. Bile Acid Transport by ABCa8
   ATP [cytosol] + H2O [cytosol] + taurocholate [extracellular] -> ADP [cytosol] + H+ [cytosol] + Pi [cytosol] + taurocholate [cytosol]
   Genes: ABCA8 Closed in the default model.

1472. MAR01861
   2 ATP [peroxisome] + 2 H2O [peroxisome] + taurochenodeoxycholate [peroxisome] -> 2 ADP [peroxisome] + 2 H+ [peroxisome] + 2 Pi [peroxisome] + taurochenodeoxycholate [extracellular]
   Evidence: PMID 15297262, 17416343 Closed in the default model.

1473. Bile Acid Intracellular Transport, EC 4.2.1.17
   taurochenodeoxycholate [extracellular] -> taurochenodeoxycholate [cytosol] Closed in the default model.

1474. MAR04271, EC 1.6.1.1, 1.6.1.2
   NADH [mitochondria] + NADP+ [mitochondria] + H+ [inner mitochondria] -> H+ [mitochondria] + NAD+ [mitochondria] + NADPH [mitochondria]
   Genes: NNT
   Evidence: PMID 10216162, 12223207

1475. MAR00004
   1-acylglycerol-chylomicron pool [extracellular] -> 1-acylglycerol-chylomicron pool [cytosol] Closed in the default model.

1476. MAR00015
   NEFA blood pool in -> 0.0048 (10Z)-heptadecenoic acid + 0.0016 (11Z,14Z)-eicosadienoic acid + 0.0016 (11Z,14Z,17Z)-eicosatrienoic acid + 0.0001 (13Z)-eicosenoic acid + 0.0001 (13Z)-octadecenoic acid + 0.0001 (13Z,16Z)-docosadienoic acid + 0.0001 (4Z,7Z,10Z,13Z,16Z)-DPA + 0.0001 (6Z,9Z)-octadecadienoic acid + 0.0001 (6Z,9Z,12Z,15Z,18Z)-TPA + 0.0001 (6Z,9Z,12Z,15Z,18Z,21Z)-THA + 0.0001 (7Z)-octadecenoic acid + 0.0001 (7Z)-tetradecenoic acid + 0.0001 (9E)-tetradecenoic acid + 0.0001 (9Z,12Z,15Z,18Z)-TTA + 0.0001 (9Z,12Z,15Z,18Z,21Z)-TPA + 0.0001 10,13,16,19-docosatetraenoic acid + 0.0001 10,13,16-docosatriynoic acid + 0.0001 12,15,18,21-tetracosatetraenoic acid + 0.0001 13,16,19-docosatrienoic acid + 0.0001 7-palmitoleic acid + 0.0001 8,11-eicosadienoic acid + 0.0001 9-eicosenoic acid + 0.0001 9-heptadecylenic acid + 0.0017 adrenic acid + 0.0137 arachidonate + 0.0007 behenic acid + 0.0005 cerotic acid + 0.0001 cis-cetoleic acid + 0.0002 cis-erucic acid + 0.0001 cis-gondoic acid + 0.0001 cis-vaccenic acid + 0.0046 DHA + 0.0025 dihomo-gamma-linolenate + 0.0019 DPA + 0.0011 eicosanoate + 0.0001 elaidate + 0.002 EPA + 0.0048 gamma-linolenate + 0.0001 henicosanoic acid + 0.0034 lauric acid + 0.0012 lignocerate + 0.071 linoleate + 0.0005 linolenate + 0.0056 margaric acid + 0.0005 mead acid + 0.0283 myristic acid + 0.0003 nervonic acid + 0.0001 nonadecylic acid + 0.3746 oleate + 0.0001 omega-3-arachidonic acid + 0.2949 palmitate + 0.0686 palmitolate + 0.003 pentadecylic acid + 0.0001 physeteric acid + 0.1031 stearate + 0.0001 stearidonic acid + 0.0002 tricosanoic acid + 0.0001 tridecylic acid + 0.0001 ximenic acid  (extracellular) Closed in the default model.

1477. MAR00240
   (10Z)-heptadecenoic acid [extracellular] -> (10Z)-heptadecenoic acid [cytosol]
   Genes: SLC27A6 or FABP3 or SLC27A1 or CD36 or SLC27A3 or FABP2 or FABP1 or FABP7 or FABP5 or SLC27A4 or FABP6 or FABP4 or FABP12 or FABP9

1478. MAR00243
   (10Z)-heptadecenoic acid [cytosol] + ATP [cytosol] + H2O [cytosol] -> (10Z)-heptadecenoic acid [extracellular] + ADP [cytosol] + H+ [cytosol] + Pi [cytosol]
   Genes: ABCA1 Closed in the default model.

1479. MAR00428
   (11Z,14Z)-eicosadienoic acid [extracellular] -> (11Z,14Z)-eicosadienoic acid [cytosol]
   Genes: SLC27A6 or FABP3 or SLC27A1 or CD36 or SLC27A3 or FABP2 or FABP1 or FABP7 or FABP5 or SLC27A4 or FABP6 or FABP4 or FABP12 or FABP9

1480. MAR00431
   (11Z,14Z)-eicosadienoic acid [cytosol] + ATP [cytosol] + H2O [cytosol] -> (11Z,14Z)-eicosadienoic acid [extracellular] + ADP [cytosol] + H+ [cytosol] + Pi [cytosol]
   Genes: ABCA1 Closed in the default model.

1481. MAR00380
   (11Z,14Z,17Z)-eicosatrienoic acid [extracellular] -> (11Z,14Z,17Z)-eicosatrienoic acid [cytosol]
   Genes: SLC27A6 or FABP3 or SLC27A1 or CD36 or SLC27A3 or FABP2 or FABP1 or FABP7 or FABP5 or SLC27A4 or FABP6 or FABP4 or FABP12 or FABP9

1482. MAR00383
   (11Z,14Z,17Z)-eicosatrienoic acid [cytosol] + ATP [cytosol] + H2O [cytosol] -> (11Z,14Z,17Z)-eicosatrienoic acid [extracellular] + ADP [cytosol] + H+ [cytosol] + Pi [cytosol]
   Genes: ABCA1 Closed in the default model.

1483. MAR00288
   (13Z)-eicosenoic acid [extracellular] -> (13Z)-eicosenoic acid [cytosol]
   Genes: SLC27A6 or FABP3 or SLC27A1 or CD36 or SLC27A3 or FABP2 or FABP1 or FABP7 or FABP5 or SLC27A4 or FABP6 or FABP4 or FABP12 or FABP9

1484. MAR00291
   (13Z)-eicosenoic acid [cytosol] + ATP [cytosol] + H2O [cytosol] -> (13Z)-eicosenoic acid [extracellular] + ADP [cytosol] + H+ [cytosol] + Pi [cytosol]
   Genes: ABCA1 Closed in the default model.

1485. MAR00254
   (13Z)-octadecenoic acid [extracellular] -> (13Z)-octadecenoic acid [cytosol]
   Genes: SLC27A6 or FABP3 or SLC27A1 or CD36 or SLC27A3 or FABP2 or FABP1 or FABP7 or FABP5 or SLC27A4 or FABP6 or FABP4 or FABP12 or FABP9 Closed in the default model.

1486. MAR00257
   (13Z)-octadecenoic acid [cytosol] + ATP [cytosol] + H2O [cytosol] -> (13Z)-octadecenoic acid [extracellular] + ADP [cytosol] + H+ [cytosol] + Pi [cytosol]
   Genes: ABCA1 Closed in the default model.

1487. MAR00432
   (13Z,16Z)-docosadienoic acid [extracellular] -> (13Z,16Z)-docosadienoic acid [cytosol]
   Genes: SLC27A6 or FABP3 or SLC27A1 or CD36 or SLC27A3 or FABP2 or FABP1 or FABP7 or FABP5 or SLC27A4 or FABP6 or FABP4 or FABP12 or FABP9 Closed in the default model.

1488. MAR00435
   (13Z,16Z)-docosadienoic acid [cytosol] + ATP [cytosol] + H2O [cytosol] -> (13Z,16Z)-docosadienoic acid [extracellular] + ADP [cytosol] + H+ [cytosol] + Pi [cytosol]
   Genes: ABCA1

1489. MAR00424
   (4Z,7Z,10Z,13Z,16Z)-DPA [extracellular] -> (4Z,7Z,10Z,13Z,16Z)-DPA [cytosol]
   Genes: SLC27A6 or FABP3 or SLC27A1 or CD36 or SLC27A3 or FABP2 or FABP1 or FABP7 or FABP5 or SLC27A4 or FABP6 or FABP4 or FABP12 or FABP9 Closed in the default model.

1490. MAR00427
   (4Z,7Z,10Z,13Z,16Z)-DPA [cytosol] + ATP [cytosol] + H2O [cytosol] -> (4Z,7Z,10Z,13Z,16Z)-DPA [extracellular] + ADP [cytosol] + H+ [cytosol] + Pi [cytosol]
   Genes: ABCA1 Closed in the default model.

1491. MAR00274
   (6Z,9Z)-octadecadienoic acid [extracellular] -> (6Z,9Z)-octadecadienoic acid [cytosol]
   Genes: SLC27A6 or FABP3 or SLC27A1 or CD36 or SLC27A3 or FABP2 or FABP1 or FABP7 or FABP5 or SLC27A4 or FABP6 or FABP4 or FABP12 or FABP9 Closed in the default model.

1492. MAR00277
   (6Z,9Z)-octadecadienoic acid [cytosol] + ATP [cytosol] + H2O [cytosol] -> (6Z,9Z)-octadecadienoic acid [extracellular] + ADP [cytosol] + H+ [cytosol] + Pi [cytosol]
   Genes: ABCA1 Closed in the default model.

1493. MAR00420
   (6Z,9Z,12Z,15Z,18Z)-TPA [extracellular] -> (6Z,9Z,12Z,15Z,18Z)-TPA [cytosol]
   Genes: SLC27A6 or FABP3 or SLC27A1 or CD36 or SLC27A3 or FABP2 or FABP1 or FABP7 or FABP5 or SLC27A4 or FABP6 or FABP4 or FABP12 or FABP9 Closed in the default model.

1494. MAR00423
   (6Z,9Z,12Z,15Z,18Z)-TPA [cytosol] + ATP [cytosol] + H2O [cytosol] -> (6Z,9Z,12Z,15Z,18Z)-TPA [extracellular] + ADP [cytosol] + H+ [cytosol] + Pi [cytosol]
   Genes: ABCA1 Closed in the default model.

1495. MAR00372
   (6Z,9Z,12Z,15Z,18Z,21Z)-THA [extracellular] -> (6Z,9Z,12Z,15Z,18Z,21Z)-THA [cytosol]
   Genes: SLC27A6 or FABP3 or SLC27A1 or CD36 or SLC27A3 or FABP2 or FABP1 or FABP7 or FABP5 or SLC27A4 or FABP6 or FABP4 or FABP12 or FABP9 Closed in the default model.

1496. MAR00375
   (6Z,9Z,12Z,15Z,18Z,21Z)-THA [cytosol] + ATP [cytosol] + H2O [cytosol] -> (6Z,9Z,12Z,15Z,18Z,21Z)-THA [extracellular] + ADP [cytosol] + H+ [cytosol] + Pi [cytosol]
   Genes: ABCA1 Closed in the default model.

1497. MAR00270
   (7Z)-octadecenoic acid [extracellular] -> (7Z)-octadecenoic acid [cytosol]
   Genes: SLC27A6 or FABP3 or SLC27A1 or CD36 or SLC27A3 or FABP2 or FABP1 or FABP7 or FABP5 or SLC27A4 or FABP6 or FABP4 or FABP12 or FABP9 Closed in the default model.

1498. MAR00273
   (7Z)-octadecenoic acid [cytosol] + ATP [cytosol] + H2O [cytosol] -> (7Z)-octadecenoic acid [extracellular] + ADP [cytosol] + H+ [cytosol] + Pi [cytosol]
   Genes: ABCA1 Closed in the default model.

1499. MAR00203
   (7Z)-tetradecenoic acid [extracellular] -> (7Z)-tetradecenoic acid [cytosol]
   Genes: SLC27A6 or FABP3 or SLC27A1 or CD36 or SLC27A3 or FABP2 or FABP1 or FABP7 or FABP5 or SLC27A4 or FABP6 or FABP4 or FABP12 or FABP9 Closed in the default model.

Subsystem: Transport reactions